# Mycolic acid biosynthesis - Lacticaseibacillus paracasei ATCC 334
KEGG pathway lca00074
Organism: Lacticaseibacillus paracasei ATCC 334 (Prokaryotes > Bacteria > Bacilli > Lacticaseibacillus)
The steps and any description are KEGG's general ones. This genome's genes are matched to them by orthology.
Only part of this genome's gene assignments is listed here.
Class: Metabolism > Lipid metabolism

Reactions:
Malonyl-CoA + Acyl-carrier protein => Malonyl-[acyl-carrier protein]. Malonyl-CoA + Acyl-carrier protein <=> CoA + Malonyl-[acyl-carrier protein] (R01626, EC 2.3.1.39). Catalysed by [acyl-carrier-protein] S-malonyltransferase: LSEI_2116.
Apo-[acyl-carrier protein] => Acyl-carrier protein. CoA + Apo-[acyl-carrier protein] <=> Adenosine 3',5'-bisphosphate + Acyl-carrier protein (R01625, EC 2.7.8.7). Catalysed by holo-[acyl-carrier protein] synthase: LSEI_2561.
